Streptomycin biosynthesis in Coraliomargarita akajimensis (strain DSM 45221 / IAM 15411 / JCM 23193 / KCTC 12865)
Subsystem of Path2Models BMID000000141557, a genome-scale metabolic model of Coraliomargarita akajimensis (strain DSM 45221 / IAM 15411 / JCM 23193 / KCTC 12865). It holds 8 reactions and 15 genes.
The model assigns no subsystems; reactions are grouped by the KEGG pathway of their KEGG reaction, so a group may be only a fragment of its pathway. Arrows are two-way because the pipeline did not curate directions.

1. ATP:D-glucose 6-phosphotransferase (MNXR2720_i), EC 2.7.1.1, 2.7.1.2
   H(+) + beta-D-glucose 6-phosphate(2-) + ADP <-> ATP + D-glucopyranose  (intracellular)
   Genes: Caka_1721
   KEGG R00299

2. dTDP-6-deoxy-L-talose:NADP+ 4-oxidoreductase (MNXR19172_i), EC 1.1.1.133, 1.1.1.134
   H(+) + dTDP-4-dehydro-6-deoxy-L-mannose(2-) + NADPH <-> NADP(+) + dTDP-6-deoxy-beta-L-mannose  (intracellular)
   Genes: Caka_2431 or MetaCyc_GI4D_2473_MONOMER
   KEGG R02776, R02777

3. dTDP-4-dehydro-6-deoxy-D-glucose 3,5-epimerase (MNXR20325_i), EC 5.1.3.13
   dTDP-4-dehydro-6-deoxy-L-mannose(2-) <-> dTDP-4-dehydro-6-deoxy-alpha-D-glucose  (intracellular)
   Genes: Caka_0402 or MetaCyc_GI4D_403_MONOMER
   KEGG R06514

4. dTDPglucose 4,6-hydro-lyase (MNXR5009_i), EC 4.2.1.46
   H2O + dTDP-4-dehydro-6-deoxy-alpha-D-glucose <-> dTDP-alpha-D-glucose  (intracellular)
   Genes: Caka_1098 or Caka_2554 or MetaCyc_GI4D_2600_MONOMER
   KEGG R06513

5. dTTP:alpha-D-glucose-1-phosphate thymidylyltransferase (MNXR31449_i), EC 2.7.7.24, 2.7.7.33
   H(+) + diphosphate(3-) + dTDP-alpha-D-glucose <-> H(+) + dTTP(3-) + alpha-D-glucose 1-phosphate(2-)  (intracellular)
   KEGG R02328

6. alpha-D-Glucose 1-phosphate 1,6-phosphomutase (MNXR53829_i), EC 5.4.2.2, 5.4.2.5
   beta-D-glucose 6-phosphate(2-) <-> alpha-D-glucose 1-phosphate(2-)  (intracellular)
   Genes: Caka_1909
   KEGG R08639

7. 1D-myo-inositol-3-phosphate lyase (isomerizing) (MNXR60386_i), EC 5.5.1.4
   beta-D-glucose 6-phosphate(2-) <-> 1D-myo-inositol 3-phosphate(2-)  (intracellular)
   KEGG R07324

8. 1D-myo-Inositol 3-phosphate phosphohydrolase (MNXR3546_i), EC 3.1.3.25
   H2O + 1D-myo-inositol 3-phosphate(2-) <-> myo-inositol + phosphate  (intracellular)
   Genes: Caka_1520 or Caka_1771 or MetaCyc_GI4D_242_MONOMER or MetaCyc_GI4D_250_MONOMER or MetaCyc_GI4D_1551_MONOMER or MetaCyc_GI4D_1805_MONOMER
   KEGG R01187

Genes: Caka_1721, Caka_1520, Caka_1771, MetaCyc_GI4D_242_MONOMER, MetaCyc_GI4D_250_MONOMER, MetaCyc_GI4D_1551_MONOMER, MetaCyc_GI4D_1805_MONOMER, Caka_2431, MetaCyc_GI4D_2473_MONOMER, Caka_0402, MetaCyc_GI4D_403_MONOMER, Caka_1098, Caka_2554, MetaCyc_GI4D_2600_MONOMER, Caka_1909